Galactose metabolism in Gardnerella vaginalis
Subsystem of 2702.424 (emmamglass/bacterialvaginosis_interactions), a genome-scale metabolic model of Gardnerella vaginalis. It holds 4 reactions and 7 genes.
The model file names no subsystems; reactions are grouped by the subsystem or pathway that their identifiers have in BiGG, VMH, KEGG or MetaCyc, so a group may be only a fragment of its pathway.
Gene identifiers with a prefix, such as gva:HMPREF0424_1332, appear to be sequence matches in KEGG and can belong to other species.

- Sucrose + H2O <-> D-Fructose + ALPHA-D-GLUCOSE in the cytosol. Sucrose Alpha-Glucohydrolase (EC 3.2.1.10, 3.2.1.20, 3.2.1.26), encoded by gva:HMPREF0424_1332 or gwc:GWCH70_0704.
- beta-Lactose + H2O <-> beta D-Galactose + ALPHA-D-GLUCOSE in the cytosol. Lactose galactohydrolase (EC 3.2.1.108), encoded by bbf:BBB_0459 or bbp:BBPR_0482.
- UDP-glucose <-> UDP-galactose in the cytosol. 4-epimerase (EC 5.1.3.2), encoded by gva:HMPREF0424_1119.
- UDP-galactose <-> UDP-D-galacto-1,4-furanose in the cytosol. UDP-D-galactopyranose furanomutase (EC 5.4.99.9), encoded by gva:HMPREF0424_1179 or lacy:A4V08_23345.